One subsystem of Gut microbiome atlas model msp_0096, a genome-scale metabolic model of Bacteroides sp. CAG:443 (metagenomic species pangenome msp_0096): 15 reactions.
The model file names no subsystems; reactions are grouped by the subsystem or pathway that their identifiers have in BiGG, VMH, KEGG or MetaCyc, so a group may be only a fragment of its pathway.

reaction | equation | compartment | EC | gene rule | PMID
5,6,7,8-Tetrahydrofolate:NAD+ oxidoreductase | NADH + H+ + Dihydrofolate => NAD + Tetrahydrofolate | cytosol | 1.5.1.3 | - | -
Formate:tetrahydrofolate ligase (ADP-forming) | ATP + Formate + Tetrahydrofolate => ADP + Phosphate + 10-Formyltetrahydrofolate | cytosol | 3.5.4.9, 6.3.4.3 | - | -
5,10-Methenyltetrahydrofolate 5-hydrolase(decyclizing) | H2O + 5-10-Methenyltetrahydrofolate <=> H+ + 10-Formyltetrahydrofolate | cytosol | 3.5.4.9, 6.3.4.3 | - | -
10-Formyltetrahydrofolate:L-methionyl-tRNA N-formyltransferase | 10-Formyltetrahydrofolate + L-Methionyl-tRNA => H+ + Tetrahydrofolate + N-Formylmethionyl-tRNA | cytosol | 2.1.2.9 | - | -
dihydrofolate reductase | 2 NADP + Tetrahydrofolate => 2 NADPH + 2 H+ + Folate | cytosol | 1.5.1.3 | - | -
5,6,7,8-Tetrahydrofolate:NAD+ oxidoreductase | 2 NAD + Tetrahydrofolate <=> 2 NADH + 2 H+ + Folate | cytosol | 1.5.1.3 | - | -
5,6,7,8-Tetrahydrofolate:NADP+ oxidoreductase | NADPH + H+ + Dihydrofolate => NADP + Tetrahydrofolate | cytosol | 1.5.1.3 | - | -
5,10-methylenetetrahydrofolate:NADP+ oxidoreductase | NADP + 5-10-Methylenetetrahydrofolate <=> NADPH + 5-10-Methenyltetrahydrofolate | cytosol | 1.5.1.5 | - | -
S-Aminomethyldihydrolipoylprotein:(6S)-tetrahydrofolate | H2O + 5-10-Methenyltetrahydrofolate <=> H+ + 5-Formyltetrahydrofolate | cytosol | 2.1.2.10 | - | -
5-Formyltetrahydrofolate cyclo-ligase (ADP-forming) | ATP + 5-Formyltetrahydrofolate => ADP + Phosphate + 5-10-Methenyltetrahydrofolate | cytosol | 6.3.3.2 | - | -
rxn03005 | H2O + 5-10-Methenyltetrahydrofolate + GAR => 2 H+ + Tetrahydrofolate + N-Formyl-GAR | cytosol | 2.1.2.2 | - | -
5-methyltetrahydrofolate:NADP+ oxidoreductase | NADPH + H+ + 5-10-Methylenetetrahydrofolate => NADP + 5-Methyltetrahydrofolate | cytosol | 1.5.1.20, 1.7.99.5 | - | -
Dihydrofolate:NAD+ oxidoreductase | NAD + Dihydrofolate => NADH + H+ + Folate | cytosol | 1.5.1.3 | - | -
Dihydrofolate:NADP+ oxidoreductase | NADP + Dihydrofolate => NADPH + H+ + Folate | cytosol | 1.5.1.3 | - | -
5-methyltetrahydrofolate:NAD+ oxidoreductase | NADH + H+ + 5-10-Methylenetetrahydrofolate => NAD + 5-Methyltetrahydrofolate | cytosol | 1.5.1.20 | - | -

Subsystem: One carbon pool by folate